Pyruvate metabolism in Latilactobacillus curvatus
Subsystem of Latilactobacillus_curvatus_ELA204092__testmultiplegenomes.RAST.fbamodel (TheMEMOLab/SalmonMicrobialGenomeAtlas_SMGA), a genome-scale metabolic model of Latilactobacillus curvatus. It holds 6 reactions and 7 genes.
The model file names no subsystems; reactions are grouped by the subsystem or pathway that their identifiers have in BiGG, VMH, KEGG or MetaCyc, so a group may be only a fragment of its pathway.

reaction | equation | compartment | EC | gene rule | PMID
rxn00500_c0: Lactate NAD plus oxidoreductase | NAD + D-Lactate ⇌ NADH + Pyruvate + H+ | cytosol_0 | 1.1.1.28 | Latilactobacillus_curvatus_ELA204092__testmultiplegenomes.RAST.CDS.1200 | -
rxn00157_c0: Acetyl-CoA:formate C-acetyltransferase | CoA + Pyruvate → Acetyl-CoA + Formate | cytosol_0 | 2.3.1.54 | Latilactobacillus_curvatus_ELA204092__testmultiplegenomes.RAST.CDS.242 | -
rxn00152_c0: Pyruvate:oxygen 2-oxidoreductase (phosphorylating) | O2 + Phosphate + Pyruvate + H+ → CO2 + H2O2 + Acetylphosphate | cytosol_0 | 1.2.3.3 | Latilactobacillus_curvatus_ELA204092__testmultiplegenomes.RAST.CDS.885 or Latilactobacillus_curvatus_ELA204092__testmultiplegenomes.RAST.CDS.1379 | -
rxn00227_c0: Acetyl phosphate phosphohydrolase | H2O + Acetylphosphate → Phosphate + Acetate + H+ | cytosol_0 | 3.6.1.7 | Latilactobacillus_curvatus_ELA204092__testmultiplegenomes.RAST.CDS.158 | -
rxn00159_c0: S malate NAD plus oxidoreductase decarboxylating | NAD + L-Malate → NADH + CO2 + Pyruvate | cytosol_0 | 1.1.1.38, 1.1.1.39 | Latilactobacillus_curvatus_ELA204092__testmultiplegenomes.RAST.CDS.1862 | -
rxn01834_c0: S Lactoylglutathione methylglyoxal lyase isomerizing | (R)-S-Lactoylglutathione ⇌ GSH + 2-Oxopropanal | cytosol_0 | 4.4.1.5 | Latilactobacillus_curvatus_ELA204092__testmultiplegenomes.RAST.CDS.1659 | -

Genes: Latilactobacillus_curvatus_ELA204092__testmultiplegenomes.RAST.CDS.1200, Latilactobacillus_curvatus_ELA204092__testmultiplegenomes.RAST.CDS.1862, Latilactobacillus_curvatus_ELA204092__testmultiplegenomes.RAST.CDS.242, Latilactobacillus_curvatus_ELA204092__testmultiplegenomes.RAST.CDS.1659, Latilactobacillus_curvatus_ELA204092__testmultiplegenomes.RAST.CDS.885, Latilactobacillus_curvatus_ELA204092__testmultiplegenomes.RAST.CDS.1379, Latilactobacillus_curvatus_ELA204092__testmultiplegenomes.RAST.CDS.158